One subsystem of AGORA2 Escherichia coli KTE169, a genome-scale metabolic model of Escherichia coli KTE169, version 2.01: 17 reactions and 28 genes.

reaction | equation | compartment | EC | gene rule | PMID
5aizc decarboxylase | 5-amino-1-(5-phospho-D-ribosyl)imidazole-4-carboxylate + H+ → 5-amino-1-(5-phospho-D-ribosyl)imidazole + CO2 | cytosol | 4.1.1.21 | (A31M_RS18155 and A31M_RS18160) or A31M_RS18160 or A31M_RS18155 | -
5-Hydroxyisourate amidohydrolase | 5-Hydroxyisourate + H2O ⇌ 5-Hydroxy-2-oxo-4-ureido-2,5-dihydro-1H-imidazole-5-carboxylate + H+ | cytosol | - | WP_000126540.1 or A31M_RS15135 | -
Adenosine Deaminase | Adenosine + H2O + H+ → Inosine + Ammonium | cytosol | 3.5.4.4 | WP_000567504.1 or A31M_RS12605 | -
Purine-Nucleoside Phosphorylase (Inosine) | Inosine + phosphate ⇌ Hypoxanthine + alpha-D-Ribose 1-phosphate | cytosol | 2.4.2.1, 2.4.2.15 | A31M_RS23950 or A31M_RS08500 or (WP_000283878.1 or WP_000224879.1) | -
Purine-Nucleoside Phosphorylase (Deoxyinosine) | Deoxyinosine + phosphate ⇌ 2-Deoxy-D-ribose 1-phosphate + Hypoxanthine | cytosol | 2.4.2.1, 2.4.2.4 | A31M_RS23950 or A31M_RS08500 or (WP_000283878.1 or WP_000224879.1) | -
Purine-Nucleoside Phosphorylase (Deoxyadenosine) | 2-deoxyadenosine + phosphate ⇌ 2-Deoxy-D-ribose 1-phosphate + Adenine | cytosol | 2.4.2.1 | A31M_RS23950 or A31M_RS08500 or (WP_000283878.1 or WP_000224879.1) | -
Purine-Nucleoside Phosphorylase (Deoxyguanosine) | Deoxyguanosine + phosphate ⇌ 2-Deoxy-D-ribose 1-phosphate + Guanine | cytosol | 2.4.2.1, 2.4.2.4 | A31M_RS23950 or A31M_RS08500 or (WP_000283878.1 or WP_000224879.1) | -
Guanine Deaminase | Guanine + H2O + H+ → Ammonium + Xanthine | cytosol | 3.5.4.3 | (WP_000012245.1 or A31M_RS06140) or (A31M_RS12605 or WP_000567504.1) | -
Xanthine phosphoribosyltransferase, reversible | Diphosphate + Xanthosine 5-phosphate ⇌ 5-Phospho-alpha-D-ribose 1-diphosphate + Xanthine | cytosol | 2.4.2.22, 2.4.2.8 | A31M_RS23230 or A31M_RS19285 or WP_001291991.1 | -
Xanthine:NAD+ Oxidoreductase | H2O + NAD+ + Xanthine → H+ + NADH + Urate | cytosol | 1.17.1.4 | A31M_RS06225 and A31M_RS06215 and A31M_RS06220 | -
Purine-Nucleoside Phosphorylase (Guanosine) | Guanosine + phosphate ⇌ Guanine + alpha-D-Ribose 1-phosphate | cytosol | 2.4.2.1, 2.4.2.15 | A31M_RS23950 or A31M_RS08500 or (WP_000224879.1 or WP_000283878.1) | -
Purine nucleoside:orthophosphate ribosyltransferase | Nebularine + phosphate ⇌ Purine + alpha-D-Ribose 1-phosphate | cytosol | - | WP_000224879.1 or WP_000283878.1 | -
adenosine hydrolase | Adenosine + H2O → Adenine + D-ribose | cytosol | 3.2.2.8 | A31M_RS09625 or A31M_RS23720 | -
allantoinase | Allantoin + H2O → allantoate + H+ | cytosol | 3.5.2.5 | A31M_RS18210 | -
5-Nucleotidase (IMP) | H2O + IMP → Inosine + phosphate | cytosol | 3.1.3.5, 3.1.3.99 | A31M_RS00155 or A31M_RS00170 or A31M_RS00165 or A31M_RS18355 | -
ureidoglycolate dehydrogenase | NAD+ + (-)-Ureidoglycolate → H+ + NADH + Oxalureate | cytosol | 1.1.1.154 | (A31M_RS18185 or WP_000214539.1 or WP_000703882.1) or (WP_000703882.1 or WP_000214539.1 or A31M_RS18185) | -
(S)-urdglyc[c]:nad[c]P+ oxidoreductase | NADP+ + (-)-Ureidoglycolate ⇌ H+ + NADPH + Oxalureate | cytosol | 1.1.1.154 | (WP_000703882.1 or WP_000214539.1 or A31M_RS18185) or (A31M_RS18185 or WP_000214539.1 or WP_000703882.1) | -

Genes: A31M_RS18155, A31M_RS18160, WP_000126540.1, A31M_RS15135, WP_000567504.1, A31M_RS12605, A31M_RS09625, A31M_RS23720, A31M_RS18210, WP_000012245.1, A31M_RS06140, A31M_RS00155, A31M_RS00170, A31M_RS00165, A31M_RS18355, WP_000224879.1, WP_000283878.1, A31M_RS23950, A31M_RS08500, A31M_RS18185, WP_000214539.1, WP_000703882.1, A31M_RS23230, A31M_RS19285, WP_001291991.1, A31M_RS06225, A31M_RS06215, A31M_RS06220

Subsystem: Purine catabolism